Vancomycin resistance - Streptococcus suis GZ1 (serotype 2)
KEGG pathway ssw01502
Organism: Streptococcus suis GZ1 (serotype 2) (Prokaryotes > Bacteria > Bacilli > Streptococcus)
Projected from a reference pathway through KEGG orthologs, so not all of it need apply to this organism.
Class: Human Diseases > Drug resistance: antimicrobial

Genes
* SSGZ1_1200: D-alanine--D-alanine ligase [K01921; EC 6.3.2.4]
* SSGZ1_1633: Alanine racemase [K01775; EC 5.1.1.1]
* SSGZ1_1568: Phospho-N-acetylmuramoyl-pentapeptide transferase [K01000; EC 2.7.8.13]
* SSGZ1_0427: Undecaprenyldiphospho-muramoylpentapeptide [K02563; EC 2.4.1.227]
* SSGZ1_0735: D-alanyl-D-alanine carboxypeptidase [K07260; EC 3.4.17.14]
